MetaCyc:GDP-mannose biosynthesis in Arabidopsis thaliana
Subsystem of Model Exported from COBRA Toolbox (emilpaulitz/PCM), a genome-scale metabolic model of Arabidopsis thaliana. It holds 4 reactions and 16 genes.

1. alpha-D-Glucose 6-phosphate ketol-isomerase (R02740), EC 5.3.1.9
   alpha-D-Glucose 6-phosphate <=> D-Fructose 6-phosphate  (chloroplast)
   Genes: CFC21_017968 or CFC21_072000 or CFC21_077992 or CFC21_077995 or lcl_CM022214.1_prot_KAF7002480.1_4474 or lcl_CM022223.1_prot_KAF7059277.1_3024 or lcl_CM022224.1_prot_KAF7065934.1_3154 or lcl_CM022225.1_prot_KAF7072921.1_3292 or lcl_CM022225.1_prot_KAF7072926.1_3297
   Rhea 11816, 11817; KEGG R02740; MetaNetX MNXR197739

2. D-mannose-6-phosphate aldose-ketose-isomerase (R00772), EC 5.3.1.8
   2 H+, proton + D-Mannose 6-phosphate <=> D-Fructose 6-phosphate  (chloroplast)
   Genes: Potri.004G099100 or Potri.017G115500
   Rhea 12356, 12357; MetaNetX MNXR191977
   Note: Evidence and GPR from Uniprot or BRENDA

3. D-mannose 6-phosphate 1,6-phosphomutase (R01818), EC 5.4.2.8
   2 H+, proton + D-Mannose 6-phosphate <=> D-Mannose 1-phosphate  (chloroplast)
   Genes: GRMZM2G067908_T02.CDS or GRMZM2G069676_T02.CDS or GRMZM2G067908_T01.CDS or GRMZM2G069676_T03.CDS or GRMZM2G069676_T01.CDS
   Rhea 11140, 11141; KEGG R01818; MetaNetX MNXR145703
   Note: Evidence and GPR from Uniprot or BRENDA

4. GTP:alpha-D-mannose-1-phosphate guanylyltransferase (R00885), EC 2.7.7.13
   Guanosine triphosphate + H+, proton + D-Mannose 1-phosphate => Diphosphate, Pyrophosphate + GDP-mannose  (chloroplast)
   Rhea 15229, 15230; KEGG R00885; MetaNetX MNXR145509
   Note: Imported from aragem model, gpr from Uniprot

Genes: CFC21_017968, CFC21_072000, CFC21_077992, CFC21_077995, lcl_CM022214.1_prot_KAF7002480.1_4474, lcl_CM022223.1_prot_KAF7059277.1_3024, lcl_CM022224.1_prot_KAF7065934.1_3154, lcl_CM022225.1_prot_KAF7072921.1_3292, lcl_CM022225.1_prot_KAF7072926.1_3297, GRMZM2G067908_T02.CDS, GRMZM2G069676_T02.CDS, GRMZM2G067908_T01.CDS, GRMZM2G069676_T03.CDS, GRMZM2G069676_T01.CDS, Potri.004G099100, Potri.017G115500